One subsystem of GCA_029023865.1 (dienerlab/2026_strain_course), a genome-scale metabolic model of an organism or community that the file does not name: 4 reactions and 2 genes.

1. L-Glutamate:ammonia ligase (ADP-forming), EC 6.3.1.2
   ATP + L-Glutamate + NH3 => Phosphate + H+ + ADP + L-Glutamine  (cytosol)
   Genes: CP118969_1_2422

2. L-Aspartate ammonia-lyase, EC 3.5.1.38, 3.5.1.2
   L-Aspartate => NH3 + Fumarate  (cytosol)
   Genes: CP118969_1_1210

3. glutamine synthetase, putative, EC 6.3.1.2
   ATP + NH3 + Undecaprenyl-diphospho-N-acetylmuramoyl-(N-acetylglucosamine)-L-alanyl-D-glutamyl-L-lysyl-D-alanyl-D-alanine => Phosphate + H+ + ADP + Undecaprenyl-diphospho-N-acetylmuramoyl-(N-acetylglucosamine)-L-alanyl-D-glutaminyl-L-lysyl-D-alanyl-D-alanine  (cytosol)
   Genes: CP118969_1_2422

4. glutamine synthetase, putative, EC 6.3.1.2
   ATP + NH3 + Undecaprenyl-diphospho-N-acetylmuramoyl--N-acetylglucosamine-L-ala-D-glu-meso-2-6-diaminopimeloyl-D-ala-D-ala => Phosphate + H+ + ADP + Undecaprenyl-diphospho-N-acetylmuramoyl-(N-acetylglucosamine)-L-alanyl-D-glutaminyl-meso-2,6-diaminopimeloyl-D-alanyl-D-alanine  (cytosol)
   Genes: CP118969_1_2422

Subsystem: L-aspartate degradation II (aerobic)